Pathway: Biosynthesis of secondary metabolites - Neisseria meningitidis 8013 (serogroup C) (part 2 of 2)
KEGG pathway nmt01110
Organism: Neisseria meningitidis 8013 (serogroup C) (Prokaryotes > Bacteria > Betaproteobacteria > Neisseria)
The steps and any description are KEGG's general ones. This genome's genes are matched to them by orthology.

Further reactions
  Indoleglycerol phosphate <=> Indole. Indoleglycerol phosphate <=> Indole + D-Glyceraldehyde 3-phosphate (R02340, EC 4.2.1.20). Catalysed by tryptophan synthase alpha chain: trpA; tryptophan synthase beta chain: trpB.
  L-Methionine <=> S-Adenosyl-L-methionine. Orthophosphate + Diphosphate + S-Adenosyl-L-methionine <=> ATP + L-Methionine + H2O (R00177, EC 2.5.1.6). Catalysed by S-adenosylmethionine synthetase: metK (NMV_1960).
  Acetyl-CoA + Oxaloacetate <=> Citrate. Citrate + CoA <=> Acetyl-CoA + H2O + Oxaloacetate (R00351, EC 2.3.3.1, 2.3.3.5). Catalysed by citrate synthase: gltA (NMV_1441); 2-methylcitrate synthase: prpC (NMV_0473).
  Citrate <=> cis-Aconitate. Citrate <=> cis-Aconitate + H2O (R01325, EC 4.2.1.3). Catalysed by aconitate hydratase 2 / 2-methylisocitrate dehydratase: acnB (NMV_0828).
  cis-Aconitate <=> Isocitrate. Isocitrate <=> cis-Aconitate + H2O (R01900, EC 4.2.1.3). Catalysed by aconitate hydratase 2 / 2-methylisocitrate dehydratase: acnB.
  Prephenate <=> L-Arogenate. Oxaloacetate + L-Arogenate <=> L-Aspartate + Prephenate (R01731, EC 2.6.1.57). Catalysed by aromatic-amino-acid transaminase: tyrB.
  L-Arogenate <=> L-Phenylalanine. L-Arogenate <=> L-Phenylalanine + H2O + CO2 (R00691, EC 4.2.1.51). Catalysed by chorismate mutase / prephenate dehydratase: pheA.
  L-Glutamate + L-Cysteine => gamma-L-Glutamyl-L-cysteine. ATP + L-Glutamate + L-Cysteine <=> ADP + Orthophosphate + gamma-L-Glutamyl-L-cysteine (R00894, EC 6.3.2.2). Catalysed by glutamate---cysteine ligase: NMV_1152.
  trans,trans-Farnesyl diphosphate <=> di-trans,poly-cis-Undecaprenyl diphosphate. trans,trans-Farnesyl diphosphate + 8 Isopentenyl diphosphate <=> di-trans,poly-cis-Undecaprenyl diphosphate + 8 Diphosphate (R06447, EC 2.5.1.31). Catalysed by undecaprenyl diphosphate synthase: uppS (NMV_0203).
  trans,trans-Farnesyl diphosphate <=> all-trans-Octaprenyl diphosphate. trans,trans-Farnesyl diphosphate + 5 Isopentenyl diphosphate <=> all-trans-Octaprenyl diphosphate + 5 Diphosphate (R09248, EC 2.5.1.90). Catalysed by octaprenyl-diphosphate synthase: ispB (NMV_0362).
  Acyl-carrier protein + Malonyl-CoA <=> Malonyl-[acyl-carrier protein]. Malonyl-CoA + Acyl-carrier protein <=> CoA + Malonyl-[acyl-carrier protein] (R01626, EC 2.3.1.39). Catalysed by [acyl-carrier-protein] S-malonyltransferase: fabD (NMV_2106).
  Acetyl-CoA <=> Malonyl-CoA. ATP + Acetyl-CoA + HCO3- <=> ADP + Orthophosphate + Malonyl-CoA (R00742, EC 6.4.1.2). Catalysed by acetyl-CoA carboxylase, biotin carboxylase subunit: accC (NMV_2051); acetyl-CoA carboxylase carboxyl transferase subunit alpha: accA (NMV_1250); acetyl-CoA carboxylase carboxyl transferase subunit beta: accD (NMV_1720); acetyl-CoA carboxylase biotin carboxyl carrier protein: accB (NMV_2050).
  Malonyl-CoA <=> Dodecanoyl-[acyl-carrier protein]. Malonyl-CoA + Acetyl-CoA <=> Dodecanoyl-[acyl-carrier protein] (R11671). Catalysed by 3-oxoacyl-[acyl-carrier protein] reductase: fabG (NMV_2109); enoyl-[acyl-carrier protein] reductase I: fabI (NMV_0372); [acyl-carrier-protein] S-malonyltransferase: fabD.
  L-Aspartate <=> Oxaloacetate. L-Aspartate + 2-Oxoglutarate <=> Oxaloacetate + L-Glutamate (R00355, EC 2.6.1.1). Catalysed by aspartate aminotransferase: aspC.
  Pyruvate <=> Phosphoenolpyruvate. ATP + Pyruvate + H2O <=> AMP + Phosphoenolpyruvate + Orthophosphate (R00199, EC 2.7.9.2). Catalysed by pyruvate, water dikinase: ppsA (NMV_1792).
  Pyruvate <=> Phosphoenolpyruvate. ATP + Pyruvate <=> ADP + Phosphoenolpyruvate (R00200, EC 2.7.1.40). Catalysed by pyruvate kinase: pykA (NMV_0093).
  Pyruvate <=> Acetyl-CoA. Pyruvate + CoA + NAD+ <=> Acetyl-CoA + CO2 + NADH + H+ (R00209, EC 1.2.1.104). Catalysed by pyruvate dehydrogenase E1 component: aceE (NMV_1056); dihydrolipoyl dehydrogenase: lpdA1, lpdA3, lpdA2; pyruvate dehydrogenase E2 component (dihydrolipoyllysine-residue acetyltransferase): aceF (NMV_1055).
  4-Coumarate <=> 4-Hydroxystyrene. 4-Coumarate <=> 4-Hydroxystyrene + CO2 (R02952, EC 4.1.1.102). Catalysed by flavin prenyltransferase: NMV_2136.
  L-Tyrosine <=> 3-(4-Hydroxyphenyl)pyruvate. L-Tyrosine + 2-Oxoglutarate <=> 3-(4-Hydroxyphenyl)pyruvate + L-Glutamate (R00734, EC 2.6.1.1, 2.6.1.57, 2.6.1.9). Catalysed by aspartate aminotransferase: aspC; histidinol-phosphate aminotransferase: hisC; aromatic-amino-acid transaminase: tyrB.
  Dimethylallyl diphosphate <=> tRNA containing 6-isopentenyladenosine. Dimethylallyl diphosphate + tRNA adenine <=> Diphosphate + tRNA containing 6-isopentenyladenosine (R01122, EC 2.5.1.75). Catalysed by tRNA dimethylallyltransferase: miaA (NMV_1461).
  Dimethylallyl diphosphate <=> 1-Hydroxy-2-methyl-2-butenyl 4-diphosphate. Dimethylallyl diphosphate + 2 Oxidized ferredoxin + H2O <=> 1-Hydroxy-2-methyl-2-butenyl 4-diphosphate + 2 Reduced ferredoxin + 2 H+ (R08210, EC 1.17.7.4). Catalysed by 4-hydroxy-3-methylbut-2-en-1-yl diphosphate reductase: ispH.
  L-Valine <=> 3-Methyl-2-oxobutanoic acid. L-Valine + Pyruvate <=> 3-Methyl-2-oxobutanoic acid + L-Alanine (R01215, EC 2.6.1.66). Catalysed by valine--pyruvate aminotransferase: avtA (NMV_1985); alanine-synthesizing transaminase: NMV_0912.
  2-Oxoglutarate <=> Succinyl-CoA. 2-Oxoglutarate + CoA + NAD+ <=> Succinyl-CoA + CO2 + NADH + H+ (R08549, EC 1.2.1.105). Catalysed by 2-oxoglutarate dehydrogenase E1 component: sucA (NMV_1440); dihydrolipoyl dehydrogenase: lpdA1, lpdA3, lpdA2; 2-oxoglutarate dehydrogenase E2 component (dihydrolipoamide succinyltransferase): sucB (NMV_1439).
  L-Glutamate <=> L-Glutamyl 5-phosphate. ATP + L-Glutamate <=> ADP + L-Glutamyl 5-phosphate (R00239, EC 2.7.2.11). Catalysed by glutamate 5-kinase: proB (NMV_1324).
  L-Glutamate <=> N-Acetyl-L-glutamate. Acetyl-CoA + L-Glutamate <=> CoA + N-Acetyl-L-glutamate (R00259, EC 2.3.1.1). Catalysed by glutamate N-acetyltransferase / amino-acid N-acetyltransferase: argJ (NMV_2204); amino-acid N-acetyltransferase: argA (NMV_2066).
  N-Acetyl-L-glutamate <=> N-Acetyl-L-glutamate 5-phosphate. ATP + N-Acetyl-L-glutamate <=> ADP + N-Acetyl-L-glutamate 5-phosphate (R02649, EC 2.7.2.8). Catalysed by acetylglutamate kinase: argB (NMV_1319).
  Uroporphyrinogen I <=> Coproporphyrinogen I. Uroporphyrinogen I <=> Coproporphyrinogen I + 4 CO2 (R04972, EC 4.1.1.37). Catalysed by uroporphyrinogen decarboxylase: hemE.
  Heme <=> Biliverdin-IX-delta. Heme + 3 Reduced acceptor + 3 Oxygen <=> Biliverdin-IX-delta + CO + Fe2+ + 3 Acceptor + 3 H2O (R11816, EC 1.14.99.58). Catalysed by heme oxygenase (biliverdin-IX-beta and delta-forming): hemO (NMV_0703).
  3-Phospho-D-glycerate <=> 3-Phospho-D-glyceroyl phosphate. ATP + 3-Phospho-D-glycerate <=> ADP + 3-Phospho-D-glyceroyl phosphate (R01512, EC 2.7.2.3). Catalysed by phosphoglycerate kinase: pgk (NMV_0011).
  L-Serine <=> Pyruvate. L-Serine <=> Pyruvate + Ammonia (R00220, EC 4.3.1.17, 4.3.1.19). Catalysed by L-serine dehydratase: sda (NMV_0231); threonine dehydratase: ilvA (NMV_1522).
  L-Serine <=> O-Phospho-L-serine. O-Phospho-L-serine + H2O <=> L-Serine + Orthophosphate (R00582, EC 3.1.3.3). Catalysed by phosphoserine phosphatase: serB (NMV_1404).
  O-Phospho-L-serine <=> 3-Phosphonooxypyruvate. O-Phospho-L-serine + 2-Oxoglutarate <=> 3-Phosphonooxypyruvate + L-Glutamate (R04173, EC 2.6.1.52). Catalysed by phosphoserine aminotransferase: serC (NMV_0744).
  2-(2'-Methylthio)ethylmalic acid <=> 3-(2'-Methylthio)ethylmalic acid (R08620, EC 4.2.1.170). Catalysed by 3-isopropylmalate/(R)-2-methylmalate dehydratase large subunit: leuC.
  2-Oxo-5-methylthiopentanoic acid <=> Homomethionine. 2-Oxo-5-methylthiopentanoic acid + L-Amino acid <=> Homomethionine + 2-Oxo acid (R08622, EC 2.6.1.-). Catalysed by branched-chain amino acid aminotransferase: NMV_0373.
  L-Homocysteine <=> L-Methionine. 5-Methyltetrahydropteroyltri-L-glutamate + L-Homocysteine <=> Tetrahydropteroyltri-L-glutamate + L-Methionine (R04405, EC 2.1.1.14). Catalysed by 5-methyltetrahydropteroyltriglutamate--homocysteine methyltransferase: metE (NMV_1450).
  D-Glycerate <=> 2-Phospho-D-glycerate. D-Glycerate + ATP <=> 2-Phospho-D-glycerate + ADP (R08572, EC 2.7.1.165). Catalysed by glycerate 2-kinase: glxK (NMV_1132).
  2-Phospho-D-glycerate <=> Phosphoenolpyruvate. 2-Phospho-D-glycerate <=> Phosphoenolpyruvate + H2O (R00658, EC 4.2.1.11). Catalysed by enolase 1/2/3: eno (NMV_1111).
  2-Phospho-D-glycerate <=> 3-Phospho-D-glycerate (R01518, EC 5.4.2.11). Catalysed by 2,3-bisphosphoglycerate-dependent phosphoglycerate mutase: gpm (NMV_0776).
  Ammonia <=> L-Glutamine. L-Glutamine + H2O <=> L-Glutamate + Ammonia (R00256, EC 6.3.5.5). Catalysed by carbamoyl-phosphate synthase large subunit: carB; carbamoyl-phosphate synthase small subunit: carA.
  L-Proline <=> (S)-1-Pyrroline-5-carboxylate. L-Proline + NAD+ <=> (S)-1-Pyrroline-5-carboxylate + NADH + H+ (R01248, EC 1.5.1.2). Catalysed by pyrroline-5-carboxylate reductase: proC (NMV_0051).
  L-Proline <=> (S)-1-Pyrroline-5-carboxylate. L-Proline + NADP+ <=> (S)-1-Pyrroline-5-carboxylate + NADPH + H+ (R01251, EC 1.5.1.2). Catalysed by pyrroline-5-carboxylate reductase: proC.
  L-Proline <=> (S)-1-Pyrroline-5-carboxylate. L-Proline + Quinone <=> (S)-1-Pyrroline-5-carboxylate + Hydroquinone (R01253, EC 1.5.5.2). Catalysed by RHH-type transcriptional regulator, proline utilization regulon repressor / proline dehydrogenase / delta 1-pyrroline-5-carboxylate dehydrogenase: putA (NMV_0443).
  CDP-diacylglycerol <=> Phosphatidylserine. CDP-diacylglycerol + L-Serine <=> CMP + Phosphatidylserine (R01800, EC 2.7.8.8). Catalysed by CDP-diacylglycerol---serine O-phosphatidyltransferase: pss (NMV_1079).
  Phosphatidylserine <=> Phosphatidylethanolamine. Phosphatidylserine <=> Phosphatidylethanolamine + CO2 (R02055, EC 4.1.1.65). Catalysed by phosphatidylserine decarboxylase: psd (NMV_1425).
  Phosphatidate <=> CDP-diacylglycerol. CTP + Phosphatidate <=> Diphosphate + CDP-diacylglycerol (R01799, EC 2.7.7.41). Catalysed by phosphatidate cytidylyltransferase: cdsA (NMV_0202).
  Phosphatidate <=> 1-Acyl-sn-glycerol 3-phosphate. Phosphatidate + CoA <=> 1-Acyl-sn-glycerol 3-phosphate + Acyl-CoA (R02241, EC 2.3.1.51). Catalysed by 1-acyl-sn-glycerol-3-phosphate acyltransferase: nlaA (NMV_1104), nlaB (NMV_2236).
  1,2-Diacyl-sn-glycerol <=> Phosphatidate. ATP + 1,2-Diacyl-sn-glycerol <=> ADP + Phosphatidate (R02240, EC 2.7.1.107). Catalysed by diacylglycerol kinase (ATP): dgk (NMV_0842).
  Phosphatidylcholine <=> (9Z,12Z,15Z)-Octadecatrienoic acid. Phosphatidylcholine + H2O <=> 1-Acyl-sn-glycero-3-phosphocholine + (9Z,12Z,15Z)-Octadecatrienoic acid (R07859, EC 3.1.1.4). Catalysed by phospholipase A1/A2: NMV_0510.
  Phosphatidylcholine <=> (9Z,12Z,15Z)-Octadecatrienoic acid. Phosphatidylcholine + H2O <=> 2-Acyl-sn-glycero-3-phosphocholine + (9Z,12Z,15Z)-Octadecatrienoic acid (R07860, EC 3.1.1.32). Catalysed by phospholipase A1/A2: NMV_0510.
  ADP <=> ATP. ATP + NDP <=> ADP + Nucleoside triphosphate (R00331, EC 2.7.4.6). Catalysed by nucleoside-diphosphate kinase: ndk (NMV_1089).
  L-Glutamate 5-semialdehyde <=> L-Glutamyl 5-phosphate. L-Glutamate 5-semialdehyde + Orthophosphate + NADP+ <=> L-Glutamyl 5-phosphate + NADPH + H+ (R03313, EC 1.2.1.41). Catalysed by glutamate-5-semialdehyde dehydrogenase: proA (NMV_1325).
  N-Acetyl-L-glutamate 5-semialdehyde <=> N-Acetyl-L-glutamate 5-phosphate. N-Acetyl-L-glutamate 5-semialdehyde + Orthophosphate + NADP+ <=> N-Acetyl-L-glutamate 5-phosphate + NADPH + H+ (R03443, EC 1.2.1.38). Catalysed by N-acetyl-gamma-glutamyl-phosphate reductase: argC (NMV_1932).
  S-Adenosylmethioninamine + Putrescine <=> Spermidine. S-Adenosylmethioninamine + Putrescine <=> 5'-Methylthioadenosine + Spermidine (R01920, EC 2.5.1.16). Catalysed by spermidine synthase: speE (NMV_1532).
  sn-Glycerol 3-phosphate <=> Glycerone phosphate. sn-Glycerol 3-phosphate + NAD+ <=> Glycerone phosphate + NADH + H+ (R00842, EC 1.1.1.94). Catalysed by glycerol-3-phosphate dehydrogenase (NAD(P)+): gpsA (NMV_2263).
  sn-Glycerol 3-phosphate <=> Glycerone phosphate. sn-Glycerol 3-phosphate + NADP+ <=> Glycerone phosphate + NADPH + H+ (R00844, EC 1.1.1.94). Catalysed by glycerol-3-phosphate dehydrogenase (NAD(P)+): gpsA.
  sn-Glycerol 3-phosphate <=> 1-Acyl-sn-glycerol 3-phosphate. Acyl phosphate + sn-Glycerol 3-phosphate <=> 1-Acyl-sn-glycerol 3-phosphate + Orthophosphate (R12241, EC 2.3.1.275). Catalysed by acyl phosphate:glycerol-3-phosphate acyltransferase: NMV_1333.
  D-Ribulose 5-phosphate <=> D-Xylulose 5-phosphate (R01529, EC 5.1.3.1). Catalysed by ribulose-phosphate 3-epimerase: rpe (NMV_1185).
  2-Polyprenyl-6-methoxy-1,4-benzoquinone <=> 2-Polyprenyl-3-methyl-6-methoxy-1,4-benzoquinone. 2-Polyprenyl-6-methoxy-1,4-benzoquinone + S-Adenosyl-L-methionine <=> 2-Polyprenyl-3-methyl-6-methoxy-1,4-benzoquinone + S-Adenosyl-L-homocysteine (R08774). Catalysed by demethylmenaquinone methyltransferase / 2-methoxy-6-polyprenyl-1,4-benzoquinol methylase: ubiE.
  D-Fructose 1,6-bisphosphate <=> Glycerone phosphate + D-Glyceraldehyde 3-phosphate (R01068, EC 4.1.2.13). Catalysed by fructose-bisphosphate aldolase, class II: fba (NMV_2059).
  D-Glyceraldehyde 3-phosphate <=> Glycerone phosphate (R01015, EC 5.3.1.1). Catalysed by triosephosphate isomerase (TIM): tpiA (NMV_2075).
  D-Glyceraldehyde 3-phosphate <=> 3-Phospho-D-glyceroyl phosphate. D-Glyceraldehyde 3-phosphate + Orthophosphate + NAD+ <=> 3-Phospho-D-glyceroyl phosphate + NADH + H+ (R01061, EC 1.2.1.12). Catalysed by glyceraldehyde 3-phosphate dehydrogenase (phosphorylating): gapA (NMV_0226), gapB (NMV_2373).
  D-Glyceraldehyde 3-phosphate + D-Fructose 6-phosphate <=> D-Erythrose 4-phosphate + D-Xylulose 5-phosphate. D-Fructose 6-phosphate + D-Glyceraldehyde 3-phosphate <=> D-Erythrose 4-phosphate + D-Xylulose 5-phosphate (R01067, EC 2.2.1.1). Catalysed by transketolase: tkt (NMV_0929).
  D-Glyceraldehyde 3-phosphate + Sedoheptulose 7-phosphate <=> D-Xylulose 5-phosphate + D-Ribose 5-phosphate. Sedoheptulose 7-phosphate + D-Glyceraldehyde 3-phosphate <=> D-Ribose 5-phosphate + D-Xylulose 5-phosphate (R01641, EC 2.2.1.1). Catalysed by transketolase: tkt.
  D-Ribose 5-phosphate <=> 5-Phospho-alpha-D-ribose 1-diphosphate. ATP + D-Ribose 5-phosphate <=> AMP + 5-Phospho-alpha-D-ribose 1-diphosphate (R01049, EC 2.7.6.1). Catalysed by ribose-phosphate pyrophosphokinase: prs (NMV_1525).
  D-Ribose 5-phosphate <=> D-Ribulose 5-phosphate (R01056, EC 5.3.1.6). Catalysed by ribose 5-phosphate isomerase A: rpiA (NMV_0882).
  D-Glyceraldehyde 3-phosphate + Sedoheptulose 7-phosphate <=> D-Erythrose 4-phosphate + D-Fructose 6-phosphate. Sedoheptulose 7-phosphate + D-Glyceraldehyde 3-phosphate <=> D-Erythrose 4-phosphate + D-Fructose 6-phosphate (R08575, EC 2.2.1.2). Catalysed by transaldolase: tal (NMV_0388).
  D-Fructose 6-phosphate <=> D-Fructose 1,6-bisphosphate. D-Fructose 1,6-bisphosphate + H2O <=> D-Fructose 6-phosphate + Orthophosphate (R00762, EC 3.1.3.11). Catalysed by fructose-1,6-bisphosphatase I: fbp (NMV_1335).
  2-Oxoadipate <=> Glutaryl-CoA. 2-Oxoadipate + CoA + NAD+ <=> Glutaryl-CoA + CO2 + NADH + H+ (R01933, EC 1.2.1.-). Catalysed by dihydrolipoyl dehydrogenase: lpdA1, lpdA3, lpdA2; 2-oxoglutarate dehydrogenase E2 component (dihydrolipoamide succinyltransferase): sucB.
  Indole <=> L-Tryptophan. L-Serine + Indole <=> L-Tryptophan + H2O (R00674, EC 4.2.1.20). Catalysed by tryptophan synthase alpha chain: trpA; tryptophan synthase beta chain: trpB.
  L-Arginine <=> Agmatine. L-Arginine <=> Agmatine + CO2 (R00566, EC 4.1.1.19). Catalysed by arginine decarboxylase: speA (NMV_0514).
  Agmatine <=> Putrescine. Agmatine + H2O <=> Putrescine + Urea (R01157, EC 3.5.3.11). Catalysed by agmatinase: speB (NMV_0515).
  Prephenate <=> 3-(4-Hydroxyphenyl)pyruvate. Prephenate + NAD+ <=> 3-(4-Hydroxyphenyl)pyruvate + CO2 + NADH + H+ (R01728, EC 1.3.1.12). Catalysed by prephenate dehydrogenase: NMV_0483.
  Isocitrate <=> Oxalosuccinate. Isocitrate + NADP+ <=> Oxalosuccinate + NADPH + H+ (R01899, EC 1.1.1.42). Catalysed by isocitrate dehydrogenase: icd (NMV_1476).
  Oxalosuccinate <=> 2-Oxoglutarate. Oxalosuccinate <=> 2-Oxoglutarate + CO2 (R00268, EC 1.1.1.42). Catalysed by isocitrate dehydrogenase: icd.
  (S)-Malate <=> Oxaloacetate. (S)-Malate + Quinone <=> Oxaloacetate + Hydroquinone (R00361, EC 1.1.5.4). Catalysed by malate dehydrogenase (quinone): mqo (NMV_2303).
  (S)-Malate <=> Fumarate. (S)-Malate <=> Fumarate + H2O (R01082, EC 4.2.1.2). Catalysed by fumarate hydratase, class I: fumA (NMV_0766); fumarate hydratase, class II: fumC (NMV_0928).
  D-Glucose 1-phosphate <=> alpha-D-Glucose 6-phosphate (R00959, EC 5.4.2.2). Catalysed by phosphomannomutase / phosphoglucomutase: pgm.
  alpha-D-Glucose 6-phosphate <=> beta-D-Glucose 6-phosphate (R02739, EC 5.3.1.9). Catalysed by glucose-6-phosphate isomerase: pgi2 (NMV_0369), pgi1 (NMV_1006).
  beta-D-Glucose 6-phosphate <=> D-Glucono-1,5-lactone 6-phosphate. beta-D-Glucose 6-phosphate + NADP+ <=> D-Glucono-1,5-lactone 6-phosphate + NADPH + H+ (R02736, EC 1.1.1.363, 1.1.1.49). Catalysed by glucose-6-phosphate 1-dehydrogenase: zwf (NMV_1002).
  D-Glucono-1,5-lactone 6-phosphate <=> 6-Phospho-D-gluconate. D-Glucono-1,5-lactone 6-phosphate + H2O <=> 6-Phospho-D-gluconate (R02035, EC 3.1.1.31). Catalysed by 6-phosphogluconolactonase: pgl (NMV_1003).
  6-Phospho-D-gluconate <=> D-Ribulose 5-phosphate. 6-Phospho-D-gluconate + NADP+ <=> D-Ribulose 5-phosphate + CO2 + NADPH + H+ (R01528, EC 1.1.1.44). Catalysed by 6-phosphogluconate dehydrogenase: gnd (NMV_0016).
  6-Phospho-D-gluconate <=> D-Ribulose 5-phosphate. 6-Phospho-D-gluconate + NAD+ <=> D-Ribulose 5-phosphate + CO2 + NADH + H+ (R10221, EC 1.1.1.343). Catalysed by 6-phosphogluconate dehydrogenase: gnd.
  beta-D-Glucose 6-phosphate <=> D-Glucono-1,5-lactone 6-phosphate. beta-D-Glucose 6-phosphate + NAD+ <=> D-Glucono-1,5-lactone 6-phosphate + NADH + H+ (R10907, EC 1.1.1.363). Catalysed by glucose-6-phosphate 1-dehydrogenase: zwf.
  alpha-D-Glucose 6-phosphate <=> beta-D-Fructose 6-phosphate (R02740, EC 5.3.1.9). Catalysed by glucose-6-phosphate isomerase: pgi2, pgi1.
  alpha-D-Glucose 6-phosphate <=> D-Fructose 6-phosphate (R13199, EC 5.3.1.9). Catalysed by glucose-6-phosphate isomerase: pgi2, pgi1.
  D-Glucose 1-phosphate <=> D-Glucose 6-phosphate (R08639, EC 5.4.2.2). Catalysed by phosphomannomutase / phosphoglucomutase: pgm.
  D-Glucose 6-phosphate <=> D-Glucose. ATP + D-Glucose <=> ADP + D-Glucose 6-phosphate (R00299, EC 2.7.1.2). Catalysed by glucokinase: glk (NMV_1004).
  D-Gluconic acid <=> 6-Phospho-D-gluconate. ATP + D-Gluconic acid <=> ADP + 6-Phospho-D-gluconate (R01737, EC 2.7.1.12). Catalysed by gluconokinase: NMV_2231.
  D-Glucose 6-phosphate <=> D-Fructose 6-phosphate (R00771, EC 5.3.1.9). Catalysed by glucose-6-phosphate isomerase: pgi2, pgi1.
  1D-myo-Inositol 3-phosphate <=> myo-Inositol. 1D-myo-Inositol 3-phosphate + H2O <=> myo-Inositol + Orthophosphate (R01187, EC 3.1.3.25). Catalysed by myo-inositol-1(or 4)-monophosphatase: suhB (NMV_1050), NMV_2115.
  L-Homoserine <=> O-Succinyl-L-homoserine. Succinyl-CoA + L-Homoserine <=> CoA + O-Succinyl-L-homoserine (R01777, EC 2.3.1.46). Catalysed by homoserine O-acetyltransferase/O-succinyltransferase: metX (NMV_1455).
  O-Succinyl-L-homoserine <=> Succinate + L-Cystathionine. O-Succinyl-L-homoserine + L-Cysteine <=> L-Cystathionine + Succinate (R03260, EC 2.5.1.48). Catalysed by cystathionine gamma-synthase: metC (NMV_1594).
  Succinate <=> Succinyl-CoA. ATP + Succinate + CoA <=> ADP + Orthophosphate + Succinyl-CoA (R00405, EC 6.2.1.5). Catalysed by succinyl-CoA synthetase alpha subunit: sucD (NMV_1434); succinyl-CoA synthetase beta subunit: sucC (NMV_1435).
  Succinate <=> Fumarate. Quinone + Succinate <=> Hydroquinone + Fumarate (R02164, EC 1.3.5.1). Catalysed by succinate dehydrogenase flavoprotein subunit: sdhA (NMV_1444); succinate dehydrogenase iron-sulfur subunit: sdhB (NMV_1443); succinate dehydrogenase cytochrome b subunit: sdhC (NMV_1446); succinate dehydrogenase membrane anchor subunit: sdhD (NMV_1445).
  L-Threonine <=> 2-Oxobutanoate. L-Threonine <=> 2-Oxobutanoate + Ammonia (R00996, EC 4.3.1.19). Catalysed by threonine dehydratase: ilvA.
  Fe-coproporphyrin III <=> Coproporphyrin III. Fe-coproporphyrin III + 2 H+ <=> Coproporphyrin III + Fe2+ (R11329, EC 4.99.1.9). Catalysed by protoporphyrin/coproporphyrin ferrochelatase: hemH.
  Aminofructose 6-phosphate <=> Iminoerythrose 4-phosphate. Aminofructose 6-phosphate + D-Ribose 5-phosphate <=> Iminoerythrose 4-phosphate + Sedoheptulose 7-phosphate (R06590, EC 2.2.1.1). Catalysed by transketolase: tkt.
  AMP <=> ADP. ATP + AMP <=> 2 ADP (R00127, EC 2.7.4.3). Catalysed by adenylate kinase: adk (NMV_1580).
  IMP <=> 1-(5'-Phosphoribosyl)-5-formamido-4-imidazolecarboxamide. IMP + H2O <=> 1-(5'-Phosphoribosyl)-5-formamido-4-imidazolecarboxamide (R01127, EC 3.5.4.10). Catalysed by phosphoribosylaminoimidazolecarboxamide formyltransferase / IMP cyclohydrolase: purH (NMV_1402).
  IMP <=> Xanthosine 5'-phosphate. IMP + NAD+ + H2O <=> Xanthosine 5'-phosphate + NADH + H+ (R01130, EC 1.1.1.205). Catalysed by IMP dehydrogenase: guaB (NMV_1225).
  Xanthosine 5'-phosphate <=> Xanthine. Xanthosine 5'-phosphate + Diphosphate <=> Xanthine + 5-Phospho-alpha-D-ribose 1-diphosphate (R02142, EC 2.4.2.8). Catalysed by hypoxanthine phosphoribosyltransferase: hpt (NMV_2250).
  Xanthosine 5'-phosphate <=> Xanthosine. Xanthosine 5'-phosphate + H2O <=> Xanthosine + Orthophosphate (R02719, EC 3.1.3.5). Catalysed by 5'/3'-nucleotidase: surE (NMV_0903).
  L-Asparagine <=> L-Aspartate. L-Asparagine + H2O <=> L-Aspartate + Ammonia (R00485, EC 3.5.1.1). Catalysed by L-asparaginase: NMV_0682.
  Sulfate <=> Adenylyl sulfate. ATP + Sulfate <=> Diphosphate + Adenylyl sulfate (R00529, EC 2.7.7.4). Catalysed by sulfate adenylyltransferase subunit 1: cysN (NMV_1236); sulfate adenylyltransferase subunit 2: cysD (NMV_1235).
  Ethanol <=> Acetaldehyde. Ethanol + NAD+ <=> Acetaldehyde + NADH + H+ (R00754, EC 1.1.1.1). Catalysed by S-(hydroxymethyl)glutathione dehydrogenase / alcohol dehydrogenase: NMV_1092; alcohol dehydrogenase, propanol-preferring: NMV_1879.
  5-Phosphoribosylamine <=> 5-Phospho-alpha-D-ribose 1-diphosphate. 5-Phosphoribosylamine + Diphosphate + L-Glutamate <=> L-Glutamine + 5-Phospho-alpha-D-ribose 1-diphosphate + H2O (R01072, EC 2.4.2.14). Catalysed by amidophosphoribosyltransferase: purF (NMV_1709).
  L-Leucine <=> 4-Methyl-2-oxopentanoate. L-Leucine + 2-Oxoglutarate <=> 4-Methyl-2-oxopentanoate + L-Glutamate (R01090, EC 2.6.1.42). Catalysed by branched-chain amino acid aminotransferase: NMV_0373.
  alpha-D-Glucose <=> beta-D-Glucose (R01602, EC 5.1.3.3). Catalysed by aldose 1-epimerase: galM (NMV_0425).
  beta-D-Glucose <=> beta-D-Glucose 6-phosphate. ATP + beta-D-Glucose <=> ADP + beta-D-Glucose 6-phosphate (R01600, EC 2.7.1.2). Catalysed by glucokinase: glk.
  Apo-[acyl-carrier protein] <=> Acyl-carrier protein. CoA + Apo-[acyl-carrier protein] <=> Adenosine 3',5'-bisphosphate + Acyl-carrier protein (R01625, EC 2.7.8.7). Catalysed by holo-[acyl-carrier protein] synthase: acpS (NMV_0495).
  alpha-D-Glucose <=> alpha-D-Glucose 6-phosphate. ATP + alpha-D-Glucose <=> ADP + alpha-D-Glucose 6-phosphate (R01786, EC 2.7.1.2). Catalysed by glucokinase: glk.
  N-Acetylornithine <=> N-Acetyl-L-glutamate 5-semialdehyde. N-Acetylornithine + 2-Oxoglutarate <=> N-Acetyl-L-glutamate 5-semialdehyde + L-Glutamate (R02283, EC 2.6.1.11). Catalysed by acetylornithine/N-succinyldiaminopimelate aminotransferase: argD (NMV_1027).
  (R,R)-Butane-2,3-diol <=> (R)-Acetoin. (R,R)-Butane-2,3-diol + NAD+ <=> (R)-Acetoin + NADH + H+ (R02946, EC 1.1.1.4). Catalysed by (R,R)-butanediol dehydrogenase / meso-butanediol dehydrogenase / diacetyl reductase: NMV_1808.
  5-Phosphoribosylamine <=> 5'-Phosphoribosylglycinamide. ATP + 5-Phosphoribosylamine + Glycine <=> ADP + Orthophosphate + 5'-Phosphoribosylglycinamide (R04144, EC 6.3.4.13). Catalysed by phosphoribosylamine---glycine ligase: purD (NMV_2365).
  5'-Phosphoribosylglycinamide <=> 5'-Phosphoribosyl-N-formylglycinamide. 10-Formyltetrahydrofolate + 5'-Phosphoribosylglycinamide <=> Tetrahydrofolate + 5'-Phosphoribosyl-N-formylglycinamide (R04325, EC 2.1.2.2). Catalysed by phosphoribosylglycinamide formyltransferase 1: purN (NMV_0834).
  5'-Phosphoribosyl-N-formylglycinamide <=> 2-(Formamido)-N1-(5'-phosphoribosyl)acetamidine. ATP + 5'-Phosphoribosyl-N-formylglycinamide + L-Glutamine + H2O <=> ADP + Orthophosphate + 2-(Formamido)-N1-(5'-phosphoribosyl)acetamidine + L-Glutamate (R04463, EC 6.3.5.3). Catalysed by phosphoribosylformylglycinamidine synthase: purL (NMV_2196).
  2-(Formamido)-N1-(5'-phosphoribosyl)acetamidine <=> Aminoimidazole ribotide. ATP + 2-(Formamido)-N1-(5'-phosphoribosyl)acetamidine <=> ADP + Orthophosphate + Aminoimidazole ribotide (R04208, EC 6.3.3.1). Catalysed by phosphoribosylformylglycinamidine cyclo-ligase: purM (NMV_1177).
  Aminoimidazole ribotide <=> 5-Carboxyamino-1-(5-phospho-D-ribosyl)imidazole. ATP + Aminoimidazole ribotide + HCO3- <=> ADP + Orthophosphate + 5-Carboxyamino-1-(5-phospho-D-ribosyl)imidazole (R07404, EC 6.3.4.18). Catalysed by 5-(carboxyamino)imidazole ribonucleotide synthase: purK (NMV_1349).
  5-Carboxyamino-1-(5-phospho-D-ribosyl)imidazole <=> 1-(5-Phospho-D-ribosyl)-5-amino-4-imidazolecarboxylate (R07405, EC 5.4.99.18). Catalysed by 5-(carboxyamino)imidazole ribonucleotide mutase: purE (NMV_0948).
  1-(5-Phospho-D-ribosyl)-5-amino-4-imidazolecarboxylate <=> 1-(5'-Phosphoribosyl)-5-amino-4-(N-succinocarboxamide)-imidazole. ATP + 1-(5-Phospho-D-ribosyl)-5-amino-4-imidazolecarboxylate + L-Aspartate <=> ADP + Orthophosphate + 1-(5'-Phosphoribosyl)-5-amino-4-(N-succinocarboxamide)-imidazole (R04591, EC 6.3.2.6). Catalysed by phosphoribosylaminoimidazole-succinocarboxamide synthase: purC (NMV_1637).
  1-(5'-Phosphoribosyl)-5-amino-4-(N-succinocarboxamide)-imidazole <=> 1-(5'-Phosphoribosyl)-5-amino-4-imidazolecarboxamide. 1-(5'-Phosphoribosyl)-5-amino-4-(N-succinocarboxamide)-imidazole <=> Fumarate + 1-(5'-Phosphoribosyl)-5-amino-4-imidazolecarboxamide (R04559, EC 4.3.2.2). Catalysed by adenylosuccinate lyase: purB (NMV_0310).
  1-(5'-Phosphoribosyl)-5-amino-4-imidazolecarboxamide <=> 1-(5'-Phosphoribosyl)-5-formamido-4-imidazolecarboxamide. 10-Formyltetrahydrofolate + 1-(5'-Phosphoribosyl)-5-amino-4-imidazolecarboxamide <=> Tetrahydrofolate + 1-(5'-Phosphoribosyl)-5-formamido-4-imidazolecarboxamide (R04560, EC 2.1.2.3). Catalysed by phosphoribosylaminoimidazolecarboxamide formyltransferase / IMP cyclohydrolase: purH.
  2-Octaprenyl-6-methoxy-1,4-benzoquinone <=> 2-Octaprenyl-3-methyl-6-methoxy-1,4-benzoquinone. 2-Octaprenyl-6-methoxy-1,4-benzoquinone + S-Adenosyl-L-methionine <=> 2-Octaprenyl-3-methyl-6-methoxy-1,4-benzoquinone + S-Adenosyl-L-homocysteine (R04990). Catalysed by demethylmenaquinone methyltransferase / 2-methoxy-6-polyprenyl-1,4-benzoquinol methylase: ubiE.
  2-Octaprenyl-3-methyl-5-hydroxy-6-methoxy-1,4-benzoquinone <=> Ubiquinone-8. 2-Octaprenyl-3-methyl-5-hydroxy-6-methoxy-1,4-benzoquinone + S-Adenosyl-L-methionine <=> Ubiquinone-8 + S-Adenosyl-L-homocysteine (R05614, EC 2.1.1.64). Catalysed by 2-polyprenyl-6-hydroxyphenyl methylase / 3-demethylubiquinone-9 3-methyltransferase: ubiG.
  meso-2,3-Butanediol <=> (S)-Acetoin. meso-2,3-Butanediol + NAD+ <=> (S)-Acetoin + NADH + H+ (R10504, EC 1.1.1.-). Catalysed by (R,R)-butanediol dehydrogenase / meso-butanediol dehydrogenase / diacetyl reductase: NMV_1808.
  UDP-glucose <=> D-Glucose 1-phosphate. UTP + D-Glucose 1-phosphate <=> Diphosphate + UDP-glucose (R00289, EC 2.7.7.9). Catalysed by UTP--glucose-1-phosphate uridylyltransferase: galU (NMV_1771).
  Prephytoene diphosphate <=> all-trans-Phytoene + Diphosphate (R07270, EC 2.5.1.32). Catalysed by 15-cis-phytoene synthase: crtB.
  Enzyme N6-(dihydrolipoyl)lysine + NAD+ <=> Enzyme N6-(lipoyl)lysine + NADH + H+ (R07618, EC 1.8.1.4). Catalysed by dihydrolipoyl dehydrogenase: lpdA1, lpdA3, lpdA2.

Other genes on the map
  plsX (NMV_2100): fatty acid/phospholipid synthesis protein PlsX [K03621; EC 2.3.1.274]

Modules complete in this genome
  Valine/isoleucine biosynthesis, pyruvate => valine / 2-oxobutanoate => isoleucine (M00019)
  Cysteine biosynthesis, serine => cysteine (M00021)
  Shikimate pathway, phosphoenolpyruvate + erythrose-4P => chorismate (M00022)
  Tryptophan biosynthesis, chorismate => tryptophan (M00023)
  Phenylalanine biosynthesis, chorismate => phenylpyruvate => phenylalanine (M00024)
  Histidine biosynthesis, PRPP => histidine (M00026)
  Threonine biosynthesis, aspartate => homoserine => threonine (M00018)
  Heme biosynthesis, plants and bacteria, glutamate => heme (M00121)
  Leucine biosynthesis, 2-oxoisovalerate => 2-oxoisocaproate (M00432)
  Siroheme biosynthesis, glutamyl-tRNA => siroheme (M00846)
  dTDP-L-Rha biosynthesis, Glc-1P => dTDP-L-Rha (M00793)
